One subsystem of AGORA2 Enterococcus faecalis JH1, a genome-scale metabolic model of Enterococcus faecalis JH1, version 2.01: 4 reactions and 8 genes.

- Adenine + 5-Phospho-alpha-D-ribose 1-diphosphate => AMP + Diphosphate in the cytosol. Adenine Phosphoribosyltransferase (EC 2.4.2.7, 2.4.2.8), encoded by EFIG_RS14955 or WP_002357441.1.
- Guanine + 5-Phospho-alpha-D-ribose 1-diphosphate => GMP + Diphosphate in the cytosol. Guanine Phosphoribosyltransferase (EC 2.4.2.22, 2.4.2.7, 2.4.2.8), encoded by EFIG_RS11740 or WP_002356260.1.
- Hypoxanthine + 5-Phospho-alpha-D-ribose 1-diphosphate => IMP + Diphosphate in the cytosol. Hypoxanthine Phosphoribosyltransferase (Hypoxanthine) (EC 2.4.2.8), encoded by EFIG_RS11740 or WP_002356260.1.
- 5-Phospho-alpha-D-ribose 1-diphosphate + uracil => Diphosphate + UMP in the cytosol. uracil phosphoribosyltransferase (EC 2.4.2.9), encoded by (EFIG_RS17945 or WP_002356624.1 or EFIG_RS15115 or WP_002358353.1) and EFIG_RS15115.

Subsystem: Nucleotide salvage pathway